2702.457 (emmamglass/bacterialvaginosis_interactions): Peptidoglycan biosynthesis
Organism: Gardnerella vaginalis
9 reactions and 1 gene.
The model file names no subsystems; reactions are grouped by the subsystem or pathway that their identifiers have in BiGG, VMH, KEGG or MetaCyc, so a group may be only a fragment of its pathway.
Identifiers like slac:SKTS_14590 are KEGG genes, often of other species, which seem to stand in for this genome's matching genes.

1. Udp-N-Acetylmuramoyl-L-Alanyl-D-Glutamyl-L-Lysine:Alanyl-D-Alanine Ligase (Adp-Forming) (rxn03140_c), EC 6.3.2.10
   UDP-N-acetylmuramoyl-L-alanyl-D-glutamyl-L-lysine + ATP + Ala-Ala <-> UDP-N-acetylmuramoyl-L-alanyl-D-glutamyl-L-lysyl-D-alanyl-D-alanine + ADP + Phosphate + H+  (cytosol)
   Genes: slac:SKTS_14590

2. C55-Isoprenyl Pyrophosphatase (rxn27419_c), EC 3.6.1.27
   Bactoprenyl diphosphate + H2O -> (2Z,6Z,10Z,14Z,18Z,22Z,26Z,30Z,34E,38E)-3,7,11,15,19,23,27,31,35,39,43-undecamethyltetratetraconta-2,6,10,14,18,22,26,30,34,38,42-undecaen-1-yl phosphate + Phosphate + 2 H+  (cytosol)

3. Udpmurac(Oyl-L-Ala-D-Gamma-Glu-L-Lys-D-Ala-D-Ala):Undecaprenyl-Phosphate Phospho-N-Acetylmuramoyl-Pentapeptide-Transferase (rxn39510_c)
   UDPMurAc(oyl-L-Ala-D-gamma-Glu-L-Lys-D-Ala-D-Ala) + (2Z,6Z,10Z,14Z,18Z,22Z,26Z,30Z,34E,38E)-3,7,11,15,19,23,27,31,35,39,43-undecamethyltetratetraconta-2,6,10,14,18,22,26,30,34,38,42-undecaen-1-yl phosphate <-> UMP + MurAc(oyl-L-Ala-D-gamma-Glu-L-Lys-D-Ala-D-Ala)-diphospho- undecaprenol  (cytosol)

4. Udp-N-Acetylmuramoyl-L-Alanyl-Gamma-D-Glutamyl-Meso-2,6-Diaminopimeloyl-D-Alanyl-D-Alanine:Undecaprenyl-Phosphate Phospho-N-Acetylmuramoyl-Pentapeptide-Transferase (rxn03904_c), EC 2.7.8.13
   Undecaprenylphosphate + UDP-N-acetylmuramoyl-L-alanyl-D-glutamyl-6-carboxy-L-lysyl-D-alanyl- D-alanine <-> Undecaprenyl-diphospho-N-acetylmuramoyl-L-alanyl-D-glutamyl-meso-2-6-diaminopimeloyl-D-alanyl-D-alanine + UMP  (cytosol)

5. Udp-N-Acetyl-D-Glucosamine:Undecaprenyl-Diphospho-N-Acetylmuramoyl-L-Alanyl-Gamma-D-Glutamyl-Meso-2,6-Diaminopimeloyl-D-Alanyl-D-Alanine 4-Beta-N-Acetylglucosaminlytransferase (rxn03408_c), EC 2.4.1.227
   Undecaprenyl-diphospho-N-acetylmuramoyl-L-alanyl-D-glutamyl-meso-2-6-diaminopimeloyl-D-alanyl-D-alanine + UDP-N-acetylglucosamine <-> Undecaprenyl-diphospho-N-acetylmuramoyl--N-acetylglucosamine-L-ala-D-glu-meso-2-6-diaminopimeloyl-D-ala-D-ala + UDP  (cytosol)

6. Udp-N-Acetyl-D-Glucosamine:N-Acetyl-Alpha-D-Muramyl(Oyl-L-Ala-Gamma-D-Glu-L-Lys-D-Ala-D-Ala)-Diphosphoundecaprenol 4-Beta-N-Acetylglucosaminlytransferase (rxn03933_c), EC 2.4.1.227
   MurAc(oyl-L-Ala-D-gamma-Glu-L-Lys-D-Ala-D-Ala)-diphospho- undecaprenol + UDP-N-acetylglucosamine <-> Undecaprenyl-diphospho-N-acetylmuramoyl-(N-acetylglucosamine)-L-alanyl-gamma-D-glutamyl-L-lysyl-D-alanyl-D-alanine + UDP  (cytosol)

7. Undecaprenyl-diphosphate phosphohydrolase (rxn03901_c), EC 3.6.1.27
   Bactoprenyl diphosphate + H2O -> Phosphate + 2 H+ + Undecaprenylphosphate  (cytosol)

8. UDP-N-acetylmuramoyl-L-alanyl-D-glutamate:L-lysine ligase (rxn02010_c), EC 6.3.2.7
   ATP + L-Lysine + UDP-N-acetylmuramoyl-L-alanyl-D-glutamate -> UDP-N-acetylmuramoyl-L-alanyl-gamma-D-glutamyl-L-lysine + ADP + Phosphate + H+  (cytosol)

9. UDP-N-acetylmuramoyl-L-alanyl-D-glutamyl-L-lysine:alanyl-D-alanine (rxn03141_c), EC 6.3.2.10
   UDP-N-acetylmuramoyl-L-alanyl-gamma-D-glutamyl-L-lysine + ATP + Ala-Ala -> UDPMurAc(oyl-L-Ala-D-gamma-Glu-L-Lys-D-Ala-D-Ala) + ADP + Phosphate + H+  (cytosol)